A KEGG organism pathway
Organism: Cedecea neteri ND14a (Prokaryotes > Bacteria > Enterobacteria > Cedecea)
Derived from the reference map by orthology, which does not show that the pathway is active here.

[Interactions and regulation (reference wiring, genes placed by orthology)]
* LH86_02155 [qseC] activates LH86_02150 [qseB], LH86_11035 [kdpE] and LH86_21870 [glrR] by phosphorylation.
* LH86_02150 [qseB] induces expression of LH86_18245 [flhD] and LH86_18240 [flhC].
* LH86_21880 [glrK] activates LH86_21870 [glrR] by phosphorylation.
* LH86_00775 [luxS] is linked to R-THMF (relation type not given).
* LH86_18890 [expI] is linked to LH86_18895 [expR] via N-(3-Oxohexanoyl)-L-homoserine lactone/N-(3-Oxooctanoyl)homoserine lactone.
* LH86_18895 [expR] induces expression of LH86_18890 [expI] and LH86_18895 [expR].
* LH86_18895 [expR] represses expression of LH86_18895 [expR] and rcsA.
* LH86_16865 [rpfF] is linked to LH86_16860 [gmr] via cis-2-Dodecenoic acid.
* LH86_16860 [gmr] acts indirectly on LH86_15410 [bapA]/LH86_00455 [bapA].
* LH86_03565 [crp] induces expression of LH86_06645 [zur].

[Genes]
* LH86_00775: S-ribosylhomocysteinase [K07173; EC 4.4.1.21]
* hfq (LH86_07545): RNA-binding protein Hfq [K03666]
* LH86_17025: anthranilate synthase component I [K01657; EC 4.1.3.27]
* LH86_00365: phospho-2-dehydro-3-deoxyheptonate aldolase [K01626; EC 2.5.1.54]
* LH86_13910: phospho-2-dehydro-3-deoxyheptonate aldolase [K01626; EC 2.5.1.54]
* LH86_11225: phospho-2-dehydro-3-deoxyheptonate aldolase [K01626; EC 2.5.1.54]
* LH86_02155: sensor protein QseC [K07645; EC 2.7.13.3]
* LH86_02150: transcriptional regulator [K07666]
* LH86_21880: histidine kinase [K07711; EC 2.7.13.3]
* LH86_21870: response regulator GlrR [K07715]
* LH86_18245: transcriptional regulator [K02403]
* LH86_18240: transcriptional regulator [K02402]
* LH86_11035: transcriptional regulator [K07667]
* LH86_18370: LuxR family transcriptional regulator [K07782]
* LH86_07885: autoinducer kinase [K11216; EC 2.7.1.189]
* LH86_07890: autoinducer 2 aldolase [K08321; EC 2.3.1.245]
* LH86_07895: autoinducer-2 (AI-2) modifying protein LsrG [K11530; EC 5.3.1.32]
* LH86_15625: spermidine/putrescine ABC transporter permease [K02053]
* LH86_15620: ABC transporter permease [K02054]
* LH86_03985: leucine ABC transporter substrate-binding protein [K01999]
* LH86_03995: leucine ABC transporter substrate-binding protein [K01999]
* LH86_03980: branched-chain amino acid transporter permease subunit LivH [K01997]
* livM (LH86_03975): leucine/isoleucine/valine transporter permease subunit [K01998]
* livG (LH86_03970): leucine/isoleucine/valine transporter ATP-binding subunit [K01995]
* livF (LH86_03965): leucine/isoleucine/valine transporter ATP-binding subunit [K01996]
* LH86_12480: beta-lactamase [K13075; EC 3.1.1.81]
* LH86_18890: N-acyl homoserine lactone synthase CroI [K22956; EC 2.3.1.184]
* LH86_18895: transcriptional regulator [K19734]
* rcsA (LH86_18580): capsule biosynthesis protein CapA [K07781]
* LH86_16865: enoyl-CoA hydratase [K13816]
* LH86_16860: RNase II stability modulator [K14051; EC 3.1.4.52]
* LH86_15410: type 1 secretion target domain-containng protein [K20276]
* LH86_00455: large repetitive protein [K20276]
* LH86_17725: long-chain fatty acid--CoA ligase [K01897; EC 6.2.1.3]
* LH86_03565: Crp/Fnr family transcriptional regulator [K10914]
* LH86_06645: zinc uptake transcriptional repressor [K09823]
* ribA (LH86_16935): GTP cyclohydrolase [K01497; EC 3.5.4.25]
* ribD (LH86_10215): 5-amino-6-(5-phosphoribosylamino)uracil reductase [K11752; EC 3.5.4.26, 1.1.1.193]
* LH86_12670: multidrug transporter [K18139]
* LH86_12445: peptide ABC transporter substrate-binding protein [K15580]
* LH86_16760: peptide ABC transporter substrate-binding protein [K15580]
* LH86_17195: peptide ABC transporter substrate-binding protein [K15580]
* oppB (LH86_17190): oligopeptide transporter permease [K15581]
* LH86_17185: peptide ABC transporter permease [K15582]
* oppD (LH86_17180): oligopeptide transporter ATP-binding component [K15583]
* LH86_17175: peptide ABC transporter ATP-binding protein [K10823]
* LH86_07930: ABC transporter substrate-binding protein [K02035]
* LH86_09960: ABC transporter substrate-binding protein [K02035]
* LH86_08650: peptide ABC transporter substrate-binding protein [K02035]
* LH86_15525: ABC transporter substrate-binding protein [K02035]
* LH86_15760: ABC transporter substrate-binding protein [K02035]
* LH86_18285: peptide ABC transporter substrate-binding protein [K02035]
* LH86_07925: peptide ABC transporter permease [K02033]
* LH86_09955: diguanylate cyclase [K02033]
* LH86_08655: ABC transporter permease [K02033]
* LH86_15520: peptide ABC transporter permease [K02033]
* LH86_18280: peptide permease [K02033]
* LH86_07920: peptide ABC transporter permease [K02034]
* LH86_09950: peptide ABC transporter permease [K02034]
* LH86_08660: ABC transporter permease [K02034]
* LH86_15515: ABC transporter permease [K02034]
* LH86_15755: peptide ABC transporter permease [K02034]
* LH86_18275: peptide ABC transporter permease [K02034]
* LH86_15725: hypothetical protein [K02031]
* LH86_08665: ABC transporter [K02031]
* LH86_15510: ABC transporter ATP-binding protein [K02031]
* LH86_09945: peptide ABC transporter ATPase [K02031]
* LH86_07915: peptide ABC transporter ATP-binding protein [K02031]
* LH86_18270: peptide ABC transporter ATP-binding protein [K02031]
* LH86_09940: peptide ABC transporter substrate-binding protein [K02032]
* LH86_07910: peptide ABC transporter ATP-binding protein [K02032]
* LH86_18265: peptide ABC transporter substrate-binding protein [K02032]
* LH86_04650: membrane protein insertase [K03217]
* secE (LH86_06305): preprotein translocase subunit SecE [K03073]
* secG (LH86_02770): preprotein translocase subunit SecG [K03075]
* secY (LH86_03340): preprotein translocase subunit SecY [K03076]
* yajC (LH86_10175): preprotein translocase subunit YajC [K03210]
* secA (LH86_09045): preprotein translocase subunit SecA [K03070; EC 7.4.2.8]
* LH86_04030: cell division protein FtsY [K03110]
* LH86_05595: preprotein translocase subunit SecB [K03071]
* LH86_00405: signal recognition particle [K03106; EC 3.6.5.4]

The pathway described above: Quorum sensing - Cedecea neteri ND14a
KEGG pathway cen02024
Class: Cellular Processes > Cellular community - prokaryotes

Quorum sensing (QS) is a regulatory system that allows bacteria to share information about cell density and adjust gene expression accordingly. All QS bacteria produce and release chemical signal molecules called autoinducers (AIs) that increase in concentration as a function of cell density. The most commonly studied AIs belong to one of the following three categories: acylated homoserine lactones, also referred to as AI-1, used by Gram-negative bacteria; peptide signals, used by Gram-positive bacteria; and AI-2, used by both Gram-negative and Gram-positive bacteria. QS can be divided into at least 4 steps: production of AIs by the bacterial cell; release of AIs, either actively or passively, into the surrounding environment; recognition of AIs by specific receptors; and leading to changes in gene regulation once they exceed a threshold concentration. The processes controlled by QS include virulence, competence, conjugation, antibiotic production, motility, sporulation, and biofilm formation.
